One subsystem of Klebsiella_variicola_Metacyc (JunGeng/Microbiota-D3), a genome-scale metabolic model of Klebsiella variicola: 6 reactions and 10 genes.

reaction | equation | compartment | EC | gene rule | PMID
carbonic anhydrase;carbonate dehydratase;beta-carbonic anhydrase | hydrogencarbonate + H+ ⇌ CO2 + H2O | system | 4.2.1.1 | WP_008804599.1 | 2433278
alanine aminotransferase;alanine:2-oxoglutarate aminotransferase;alanine transaminase;glutamatemdashpyruvate aminotransferase;L-alanine:2-oxoglutarate aminotransferase | 2-oxoglutarate + L-alanine ⇌ L-glutamate + pyruvate | system | 2.6.1.2 | WP_008803894.1 or WP_008803944.1 | -
aspartate aminotransferase;aspartate transaminase | 2-oxoglutarate + L-aspartate ⇌ L-glutamate + oxaloacetate | system | 2.6.1.1 | WP_008805871.1 or WP_040968692.1 or WP_040975786.1 | -
malate dehydrogenase;malate dehydrogenase (NAD-linked);malate dehydrogenase (NAD) | (S)-malate + NAD+ ⇌ NADH + oxaloacetate + H+ | system | 1.1.1.37 | WP_008806678.1 | -
malic enzyme (NAD);malate dehydrogenase;malate dehydrogenase, NAD-requiring;NAD+-dependent malate dehydrogenase | (S)-malate + NAD+ → CO2 + NADH + pyruvate | system | 1.1.1.38 | WP_008804752.1 or WP_012541252.1 | -
phosphoenolpyruvate carboxylase | hydrogencarbonate + phosphoenolpyruvate → oxaloacetate + phosphate | system | 4.1.1.31 | WP_008807858.1 | -

Genes: WP_008804599.1, WP_008803894.1, WP_008803944.1, WP_008805871.1, WP_040968692.1, WP_040975786.1, WP_008804752.1, WP_012541252.1, WP_008807858.1, WP_008806678.1

Subsystem: C4 photosynthetic carbon assimilation cycle, NAD-ME type